Arginine and proline metabolism in an organism or community that the file does not name
Subsystem of 43142 (SBRG/Pseudomonas_putida_GEMs), a genome-scale metabolic model of an organism or community that the file does not name. It holds 42 reactions and 50 genes.
The model file names no subsystems; reactions are grouped by the subsystem or pathway that their identifiers have in BiGG, VMH, KEGG or MetaCyc, so a group may be only a fragment of its pathway.

- N2-Acetyl-L-ornithine + H2O => Acetate + Ornithine in the cytosol. acetylornithine deacetylase (EC 3.5.1.16), encoded by PP_5186 or PP_1346.
- Carbamoyl phosphate + Ornithine => L-Citrulline + H+ + Phosphate in the cytosol. ornithine carbamoyltransferase irreversible (EC 2.1.3.3), encoded by PP_1079 and PP_1000.
- L-Aspartate + ATP + L-Citrulline => AMP + N(omega)-(L-Arginino)succinate + H+ + Diphosphate in the cytosol. argininosuccinate synthase (EC 6.3.4.5), encoded by PP_1088.
- N(omega)-(L-Arginino)succinate <=> L-Arginine + Fumarate in the cytosol. argininosuccinate lyase (EC 4.3.2.1), encoded by PP_0184.
- L-Arginine + H+ => Agmatine + CO2 in the cytosol. arginine decarboxylase (EC 4.1.1.19), encoded by PP_0567.
- Agmatine + H2O => Putrescine + Urea in the cytosol. agmatinase (EC 3.5.3.11), encoded by PP_2196.
- 2-Oxoglutarate + Putrescine => 4-Aminobutanal + L-Glutamate in the cytosol. Putrescine Transaminase (EC 2.6.1.29), encoded by PP_5182 or PP_2180.
- 4-Aminobutanal + H2O + NAD+ => 4-Aminobutanoate + 2 H+ + NADH in the cytosol. Aminobutyraldehyde dehydrogenase (EC 1.2.1.19), encoded by PP_5278 or PP_1481 or PP_2801.
- 4-Aminobutanoate + 2-Oxoglutarate => L-Glutamate + Succinic semialdehyde in the cytosol. 4 aminobutyrate transaminase (EC 2.6.1.19), encoded by PP_0214 or PP_4108.
- Acetyl-CoA + L-Glutamate => N-Acetyl-L-glutamate + CoA + H+ in the cytosol. N acetylglutamate synthase (EC 2.3.1.1), encoded by PP_5185.
- N-Acetyl-L-glutamate + ATP => N-Acetyl-L-glutamyl 5-phosphate + ADP in the cytosol. acetylglutamate kinase (EC 2.7.2.8), encoded by PP_5289.
- N-Acetyl-L-glutamate 5-semialdehyde + NADP+ + Phosphate <=> N-Acetyl-L-glutamyl 5-phosphate + H+ + NADPH in the cytosol. N acetyl g glutamyl phosphate reductase (EC 1.2.1.38), encoded by PP_3633 or PP_0432.
- N2-Acetyl-L-ornithine + 2-Oxoglutarate <=> N-Acetyl-L-glutamate 5-semialdehyde + L-Glutamate in the cytosol. acetylornithine transaminase (EC 2.6.1.11), encoded by PP_4481.
- N-Acetyl-L-glutamate 5-semialdehyde + H2O => Acetate + L-Glutamate 5-semialdehyde in the cytosol. N acetylornithine deacetylase, encoded by PP_5186.
- L-Glutamate 5-semialdehyde => 1-Pyrroline-5-carboxylate + H2O + H+ in the cytosol. L glutamate 5 semialdehyde dehydratase spontaneous, encoded by PP_s0001.
- 1-Pyrroline-5-carboxylate + 2 H2O + NAD+ => L-Glutamate + H+ + NADH in the cytosol. 1 pyrroline 5 carboxylate dehydrogenase (EC 1.5.1.12), encoded by PP_4947.
- ATP + L-Glutamate => ADP + L-Glutamate 5-phosphate in the cytosol. glutamate 5 kinase (EC 2.7.2.11), encoded by PP_0691.
- L-Glutamate 5-phosphate + H+ + NADPH => L-Glutamate 5-semialdehyde + NADP+ + Phosphate in the cytosol. glutamate 5 semialdehyde dehydrogenase (EC 1.2.1.41), encoded by PP_4811.
- L-Glutamate 5-phosphate + H+ + NADPH <=> L-Glutamate 5-semialdehyde + NADP+ + Phosphate in the cytosol. Glutamate-5-semialdehyde dehydrogenase (EC 1.2.1.41), encoded by PP_4811.
- 2-keto-4-methylthiobutyrate + L-Glutamate => 2-Oxoglutarate + L-Methionine in the cytosol. 2 keto 4 methylthiobutyrate transamination (EC 2.6.1.5, 2.6.1.57), encoded by PP_3590 or PP_1972.
- 2-Oxoglutarate + N2-Succinyl-L-ornithine => L-Glutamate + N2-Succinyl-L-glutamate 5-semialdehyde in the cytosol. Succinylornithine transaminase (EC 2.6.1.81), encoded by PP_4481.
- H2O + NAD+ + N2-Succinyl-L-glutamate 5-semialdehyde => 2 H+ + NADH + N2-Succinyl-L-glutamate in the cytosol. Succinylglutamic semialdehyde dehydrogenase (EC 1.2.1.71), encoded by PP_4478.
- H2O + N2-Succinyl-L-glutamate => L-Glutamate + Succinate in the cytosol. Succinylglutamate desuccinylase (EC 3.5.1.96), encoded by PP_4475.
- 1-Pyrroline-5-carboxylate + 2 H+ + NADPH => NADP+ + L-Proline in the cytosol. pyrroline 5 carboxylate reductase (EC 1.5.1.2), encoded by PP_5095.
- FAD + L-Proline => 1-Pyrroline-5-carboxylate + FADH2 + H+ in the cytosol. Proline dehydrogenase (EC 1.5.99.8), encoded by PP_4947.
- H2O + NAD+ + Succinic semialdehyde => 2 H+ + NADH + Succinate in the cytosol. succinate semialdehyde dehydrogenase NAD (EC 1.2.1.24), encoded by PP_3151.
- H2O + NADP+ + Succinic semialdehyde => 2 H+ + NADPH + Succinate in the cytosol. succinate semialdehyde dehydrogenase NADP (EC 1.2.1.16), encoded by PP_0213 or PP_3151 or PP_4422.
- L-Arginine + Pyruvate <=> 2-Oxoarginine + L-Alanine in the cytosol. L Arginine pyruvate transaminase (EC 2.6.1.84), encoded by PP_3721.
- 2-Oxoarginine + H+ => CO2 + 4-Guanidinobutanal in the cytosol. Oxoarginine decarboxylase (EC 4.1.1.75), encoded by PP_1394 or PP_3723.
- 4-Guanidinobutanal + H2O + NAD+ => 4 Guanidinobutanoate + 2 H+ + NADH in the cytosol. 4 Guanidinobutanoate (EC 1.2.1.54), encoded by PP_5278.
- 4 Guanidinobutanoate + H2O => 4-Aminobutanoate + Urea in the cytosol. 4 guanidinobutanoate amidinohydrolase (EC 3.5.3.7), encoded by PP_4523.
- L-Arginine + Succinyl-CoA => CoA + H+ + N2-Succinyl-L-arginine in the cytosol. Arginine succinyltransferase (EC 2.3.1.109), encoded by PP_4479 and PP_4480. MetaNetX MNXR97869.
- 2 H2O + 2 H+ + N2-Succinyl-L-arginine => CO2 + 2 Ammonium + N2-Succinyl-L-ornithine in the cytosol. Succinylarginine dihydrolase (EC 2.6.1.69), encoded by PP_4477.
- L-Arginine + H2O => L-Citrulline + Ammonium in the cytosol. Arginine deiminase (EC 3.5.3.6), encoded by 12633_01023 or 12633_03262.
- L-Citrulline + H+ + Phosphate => Carbamoyl phosphate + Ornithine in the cytosol. ornithine carbamoyltransferase catabolic (EC 2.1.3.3), encoded by PP_1000.
- Ornithine => Ammonium + L-Proline in the cytosol. ornithine cyclodeaminase (EC 4.3.1.12), encoded by PP_3190 or PP_4431.
- H+ + Ornithine => CO2 + Putrescine in the cytosol. Ornithine Decarboxylase (EC 4.1.1.17), encoded by PP_0864.
- L-Arginine <=> D-Arginine in the cytosol. arginine racemase, encoded by PP_3722.
- H2O + L-Prolinylglycine => Glycine + L-Proline in the cytosol. aminopeptidase pro gly (EC 3.4.11.2), encoded by PP_0980 or PP_2017.
- L-Arginine + H+ => Agmatine + CO2 in the compartment p. arginine decarboxylase (EC 4.1.1.19), encoded by PP_0567.
- 2 ATP + L-Glutamine + H2O + Bicarbonate => 2 ADP + Carbamoyl phosphate + L-Glutamate + 2 H+ + Phosphate in the cytosol. carbamoyl phosphate synthase glutamine hydrolysing (EC 6.3.5.5), encoded by PP_4723 and PP_4724.
- 5-Methylthio-5-deoxy-D-ribose 1-phosphate <=> 5-Methylthio-5-deoxy-D-ribulose 1-phosphate in the cytosol. 5 methylthioribose 1 phosphate isomerase (EC 5.3.1.23), encoded by PP_1766.